Cardiolipin Biosynthesis CL(18:1(9Z)/18:4(6Z,9Z,12Z,15Z)/16:0/20:4(5Z,8Z,11Z,14Z)) (SMP0214968)

Organism: Homo sapiens
Category: Metabolite Pathway / Metabolic

Description
Cardiolipin (CL) is an important component of the inner mitochondrial membrane where it constitutes about 20% of the total lipid composition. It is essential for the optimal function of numerous enzymes that are involved in mitochondrial energy metabolism (Wikipedia). Cardiolipin biosynthesis occurs mainly in the mitochondria, but there also exists an alternative synthesis route for CDP-diacylglycerol that takes place in the endoplasmic reticulum. This second route may supplement this pathway. All membrane-localized enzymes are coloured dark green in the image. First, dihydroxyacetone phosphate (or glycerone phosphate) from glycolysis is used by the cytosolic enzyme glycerol-3-phosphate dehydrogenase [NAD(+)] to synthesize sn-glycerol 3-phosphate. Second, the mitochondrial outer membrane enzyme glycerol-3-phosphate acyltransferase esterifies an acyl-group to the sn-1 position of sn-glycerol 3-phosphate to form 1-acyl-sn-glycerol 3-phosphate (lysophosphatidic acid or LPA). Third, the enzyme 1-acyl-sn-glycerol-3-phosphate acyltransferase converts LPA into phosphatidic acid (PA or 1,2-diacyl-sn-glycerol 3-phosphate) by esterifying an acyl-group to the sn-2 position of the glycerol backbone. PA is then transferred to the inner mitochondrial membrane to continue cardiolipin synthesis. Fourth, magnesium-dependent phosphatidate cytidylyltransferase catalyzes the conversion of PA into CDP-diacylglycerol. Fifth, CDP-diacylglycerol--glycerol-3-phosphate 3-phosphatidyltransferase synthesizes phosphatidylglycerophosphate (PGP). Sixth, phosphatidylglycerophosphatase and protein-tyrosine phosphatase dephosphorylates PGP to form phosphatidylglycerol (PG). Last, cardiolipin synthase catalyzes the synthesis of cardiolipin by transferring a phosphatidyl group from a second CDP-diacylglycerol to PG. It requires a divalent metal cation cofactor.

Reactions among these elements
1. Dihydroxyacetone phosphate + NADH => Glycerol 3-phosphate + NAD; catalysed by Glycerol-3-phosphate dehydrogenase [NAD(+)], cytoplasmic (GPD1)
2. Oleoyl-CoA + Glycerol 3-phosphate => Coenzyme A + LysoPA(18:1(9Z)/0:0); catalysed by Glycerol-3-phosphate acyltransferase (GPAM), glycerol-3-phosphate acyltransferase
3. LysoPA(18:1(9Z)/0:0) + Stearidonoyl-CoA => Coenzyme A + PA(18:1(9Z)/18:4(6Z,9Z,12Z,15Z)); catalysed by 1-Acyl-sn-glycerol-3-phosphate acyltransferase epsilon

Proteins
Glycerol-3-phosphate dehydrogenase [NAD(+)], cytoplasmic (GPD1, P21695); 1-Acyl-sn-glycerol-3-phosphate acyltransferase epsilon (AGPAT5, Q9NUQ2); Phosphatidate cytidylyltransferase 2 (CDS2, O95674); CDP-diacylglycerol--glycerol-3-phosphate 3-phosphatidyltransferase, mitochondrial (PGS1, Q32NB8); Phosphatidylglycerophosphatase and protein-tyrosine phosphatase 1 (PTPMT1, Q8WUK0); Cardiolipin synthase (CRLS1, Q9UJA2); Glycerol-3-phosphate acyltransferase

Genes in the diagram
GPAM

Metabolites
CDP-DG(16:0/20:4(5Z,8Z,11Z,14Z)); Coenzyme A; Cytidine monophosphate; Cytidine triphosphate; Dihydroxyacetone phosphate; Glycerol 3-phosphate; Hydrogen Ion; LysoPA(18:1(9Z)/0:0); NAD; NADH; Oleoyl-CoA; PA(18:1(9Z)/18:4(6Z,9Z,12Z,15Z)); PG(16:0/16:0); Phosphate; Pyrophosphate; Stearidonoyl-CoA; Water

References
PMID 16678169, PMID 21173190, PMID 22409430, PMID 18238778, PMID 16460752, PMID 24549054, PMID 7772607, PMID 14702039, PMID 17974005